One subsystem of AGORA2 Escherichia coli MP020940 1, a genome-scale metabolic model of Escherichia coli MP020940 1, version 2.01: 39 reactions and 38 genes.

1. R07384
   CMP + 2 H+ + Plasmenylethanolamine <-> 1-Alkenyl-2-acylglycerol + CDP-ethanolamine(1-)  (cytosol)
   Genes: WP_000964131.1 or ECMP0209401_RS01215

2. Ethanolamine ammonia-lyase, EC 4.3.1.7
   Ethanolamine -> Acetaldehyde + Ammonium  (cytosol)
   Genes: ECMP0209401_RS14745 or (ECMP0209401_RS14740 or WP_000372307.1) or (WP_000423750.1 or ECMP0209401_RS07475)

3. Ethanolamine phosphorylase, EC 4.99.1.-
   Ethanolamine + phosphate -> (2-Aminoethyl)phosphonate + Hydrogen peroxide  (cytosol)
   Genes: ECMP0209401_RS20260

4. glucosamine-1-phosphate N-acetyltransferase, EC 2.3.1.157
   Acetyl-CoA + D-Glucosamine 1-phosphate -> N-Acetyl-D-glucosamine 1-phosphate + CoA + H+  (cytosol)
   Genes: 1116140.3.4414_5_4.peg

5. glutamine synthetase (uaaAgld), EC 6.3.1.2
   ATP + Ammonium + Undecaprenyl-diphospho-N-acetylmuramoyl-(N-acetylglucosamine)-L-alanyl-D-glutamyl-L-lysyl-D-alanyl-D-alanine -> ADP + H+ + phosphate + Undecaprenyl-diphospho-N-acetylmuramoyl-(N-acetylglucosamine)-L-alanyl-D-glutaminyl-L-lysyl-D-alanyl-D-alanine  (cytosol)
   Genes: ECMP0209401_RS22940

6. 3-hydroxybutyryl-CoA dehydrogenase, EC 1.1.1.157
   3-hydroxyadipyl-CoA + NAD+ -> 2 H+ + NADH + 3-Oxoadipyl-CoA  (cytosol)

7. Hexadecanoyl(palmitoyl)-glycerol-3-phosphate O-acyltransferase
   Glycerol 3-phosphate + fa6coa,Iso-C16:0 CoA Isohexadecanoyl-CoA <-> 1-hexadecanoyl-sn-glycerol 3-phosphate + CoA  (cytosol)
   Genes: (WP_001272796.1 or ECMP0209401_RS23925) or (ECMP0209401_RS06795 and ECMP0209401_RS18815)

8. phosphoglucosamine mutase, EC 5.4.2.10
   D-Glucosamine 1-phosphate <-> D-Glucosamine 6-phosphate  (cytosol)
   Genes: 1116140.3.3853_3.peg

9. Stearoyl-glycerol-3-phosphate O-acyltransferase
   Glycerol 3-phosphate + Stearoyl-CoA (n-C18:0CoA) -> 1-octadecanoyl-sn-glycerol 3-phosphate + CoA  (cytosol)
   Genes: (WP_001272796.1 or ECMP0209401_RS23925) or (ECMP0209401_RS18815 and ECMP0209401_RS06795)

10. Tetradecanoyl-CoA(myristoyl)-glycerol-3-phosphate O-acyltransferase
   Glycerol 3-phosphate + Tetradecanoyl-CoA (n-C14:0CoA) <-> 1-tetradecanoyl-sn-glycerol 3-phosphate + CoA  (cytosol)
   Genes: (ECMP0209401_RS23925 or WP_001272796.1) or (ECMP0209401_RS18815 and ECMP0209401_RS06795)

11. dTDP-4-amino-4,6-dideoxy-D-glucose transaminase, EC 2.6.1.59
   dTDP-4-dehydro-6-deoxy-alpha-D-glucose(2-) + L-glutamate -> 2-Oxoglutarate + dTDP-4-amino-4,6-dideoxy-D-galactose  (cytosol)
   Genes: ECMP0209401_RS22515

12. dTDP-4-amino-4,6-dideoxy-D-glucose acetyltransferase, EC 2.3.1.210
   Acetyl-CoA + dTDP-4-amino-4,6-dideoxy-D-galactose -> CoA + dTDP-4-acetamido-4,6-dideoxy-D-galactose + H+  (cytosol)
   Genes: ECMP0209401_RS22510

13. DTDP-4-Dehydrorhamnose 3, 5-Epimerase, EC 5.1.3.13
   dTDP-4-dehydro-6-deoxy-alpha-D-glucose(2-) -> dTDP-4-dehydro-6-deoxy-L-mannose(2-)  (cytosol)
   Genes: WP_001610415.1 or ECMP0209401_RS12805

14. myristoyl-lipoteichoic acid synthesis (n=24), linked, N-acetylglucosamine substituted, EC 2.7.8.-
   Myristoyllipoteichoic acid (n=24), linked, unsubstituted + 24 UDP-N-acetyl-alpha-D-glucosamine(2-) <-> 24 H+ + Myristoyllipoteichoic acid (n=24), linked, N-acetyl-D-glucosamine + 24 UDP  (cytosol)
   Genes: ECMP0209401_RS22480

15. palmitoyl-lipoteichoic acid synthesis (n=24), linked, N-acetylglucosamine substituted, EC 2.7.8.-
   Palmitoyllipoteichoic acid (n=24), linked, unsubstituted + 24 UDP-N-acetyl-alpha-D-glucosamine(2-) <-> 24 H+ + Palmitoyllipoteichoic acid (n=24), linked, N-acetyl-D-glucosamine + 24 UDP  (cytosol)
   Genes: ECMP0209401_RS22480

16. stearoyl-lipoteichoic acid synthesis (n=24), linked, N-acetylglucosamine substituted, EC 2.7.8.-
   Stearoyllipoteichoic acid (n=24), linked, unsubstituted + 24 UDP-N-acetyl-alpha-D-glucosamine(2-) <-> 24 H+ + Stearoyllipoteichoic acid (n=24), linked, N-acetyl-D-glucosamine + 24 UDP  (cytosol)
   Genes: ECMP0209401_RS22480

17. anteisopentadecanoyl-lipoteichoic acid synthesis (n=24), linked, N-acetylglucosamine substituted, EC 2.7.8.-
   Anteisopentadecanoyllipoteichoic acid (n=24), linked, unsubstituted + 24 UDP-N-acetyl-alpha-D-glucosamine(2-) <-> Anteisopentadecanoyllipoteichoic acid (n=24), linked, N-acetyl-D-glucosamine + 24 H+ + 24 UDP  (cytosol)
   Genes: ECMP0209401_RS22480

18. anteisoheptadecanoyl-lipoteichoic acid synthesis (n=24), linked, N-acetylglucosamine substituted, EC 2.7.8.-
   Anteisoheptadecanoyllipoteichoic acid (n=24), linked, unsubstituted + 24 UDP-N-acetyl-alpha-D-glucosamine(2-) <-> Anteisoheptadecanoyllipoteichoic acid (n=24), linked, N-acetyl-D-glucosamine + 24 H+ + 24 UDP  (cytosol)
   Genes: ECMP0209401_RS22480

19. isotetradecanoyl-lipoteichoic acid synthesis (n=24), linked, N-acetylglucosamine substituted, EC 2.7.8.-
   Isotetradecanoyllipoteichoic acid (n=24), linked, unsubstituted + 24 UDP-N-acetyl-alpha-D-glucosamine(2-) <-> 24 H+ + Isotetradecanoyllipoteichoic acid (n=24), linked, N-acetyl-D-glucosamine + 24 UDP  (cytosol)
   Genes: ECMP0209401_RS22480

20. isopentadecanoyl-lipoteichoic acid synthesis (n=24), linked, N-acetylglucosamine substituted, EC 2.7.8.-
   Isopentadecanoyllipoteichoic acid (n=24), linked, unsubstituted + 24 UDP-N-acetyl-alpha-D-glucosamine(2-) <-> 24 H+ + Isopentadecanoyllipoteichoic acid (n=24), linked, N-acetyl-D-glucosamine + 24 UDP  (cytosol)
   Genes: ECMP0209401_RS22480

21. isohexadecanoyl-lipoteichoic acid synthesis (n=24), linked, N-acetylglucosamine substituted, EC 2.7.8.-
   Isohexadecanoyllipoteichoic acid (n=24), linked, unsubstituted + 24 UDP-N-acetyl-alpha-D-glucosamine(2-) <-> 24 H+ + Isohexadecanoyllipoteichoic acid (n=24), linked, N-acetyl-D-glucosamine + 24 UDP  (cytosol)
   Genes: ECMP0209401_RS22480

22. isoheptadecanoyl-lipoteichoic acid synthesis (n=24), linked, N-acetylglucosamine substituted, EC 2.7.8.-
   Isoheptadecanoyllipoteichoic acid (n=24), linked, unsubstituted + 24 UDP-N-acetyl-alpha-D-glucosamine(2-) <-> 24 H+ + Isoheptadecanoyllipoteichoic acid (n=24), linked, N-acetyl-D-glucosamine + 24 UDP  (cytosol)
   Genes: ECMP0209401_RS22480

23. UDP-N-acetylenolpyruvoylglucosamine reductase, EC 1.1.1.158
   H+ + NADPH + UDP-N-acetyl-3-O-(1-carboxyvinyl)-D-glucosamine -> NADP+ + UDP-N-acetylmuramate  (cytosol)
   Genes: ECMP0209401_RS23550 or WP_001016693.1

24. UDP-N-acetylmuramoyl-L-alanine synthetase, EC 6.3.2.8
   L-alanine + ATP + UDP-N-acetylmuramate -> ADP + H+ + phosphate + UDP-N-acetylmuramoyl-L-alanine  (cytosol)
   Genes: ECMP0209401_RS01235 or (WP_000044868.1 or WP_000919231.1)

25. UDP-N-acetylmuramoyl-L-alanyl-D-glutamate synthetase, EC 6.3.2.9
   ATP + D-Glutamate + UDP-N-acetylmuramoyl-L-alanine -> ADP + H+ + phosphate + UDP-N-acetylmuramoyl-L-alanyl-D-glutamate  (cytosol)
   Genes: ECMP0209401_RS01220

26. UDP-N-acetylmuramoyl-L-alanyl-D-glutamate:L-lysine ligase
   ATP + L-lysine + UDP-N-acetylmuramoyl-L-alanyl-D-glutamate <-> ADP + H+ + phosphate + UDP-N-acetylmuramoyl-L-alanyl-alpha-D-glutamyl-L-lysine  (cytosol)
   Genes: ECMP0209401_RS17965 or WP_000192748.1

27. UDP-N-acetylmuramoyl-L-alanyl-D-glutamyl-meso-2,6-diaminopimelate synthetase, EC 6.3.2.13
   meso-2,6-Diaminoheptanedioate + ATP + UDP-N-acetylmuramoyl-L-alanyl-D-glutamate -> ADP + H+ + phosphate + UDP-N-acetylmuramoyl-L-alanyl-D-gamma-glutamyl-meso-2,6-diaminopimelate  (cytosol)
   Genes: ECMP0209401_RS01205

28. UDP-N-acetylmuramoyl-L-alanyl-D-glutamyl-meso-2,6-diaminopimeloyl-D-alanyl-D-alanine synthetase, EC 6.3.2.15
   D-Alanyl-D-alanine + ATP + UDP-N-acetylmuramoyl-L-alanyl-D-gamma-glutamyl-meso-2,6-diaminopimelate -> ADP + H+ + phosphate + UDP-N-acetylmuramoyl-L-alanyl-D-glutamyl-meso-2,6-diaminopimeloyl-D-alanyl-D-alanine  (cytosol)

29. phospho-N-acetylmuramoyl-pentapeptide-transferase (meso-2,6-diaminopimelate), EC 2.7.8.13
   Undecaprenyl phosphate + UDP-N-acetylmuramoyl-L-alanyl-D-glutamyl-meso-2,6-diaminopimeloyl-D-alanyl-D-alanine -> Undecaprenyl-diphospho-N-acetylmuramoyl-L-alanyl-D-glutamyl-meso-2,6-diaminopimeloyl-D-alanyl-D-alanine + UMP  (cytosol)
   Genes: WP_000964131.1 or ECMP0209401_RS01215

30. UDP-N-acetylglucosamine-N-acetylmuramyl-(pentapeptide)pyrophosphoryl-undecaprenol N-acetylglucosamine transferase, EC 2.4.1.227
   UDP-N-acetyl-alpha-D-glucosamine(2-) + Undecaprenyl-diphospho-N-acetylmuramoyl-L-alanyl-D-glutamyl-meso-2,6-diaminopimeloyl-D-alanyl-D-alanine -> H+ + Undecaprenyl-diphospho-N-acetylmuramoyl-(N-acetylglucosamine)-L-ala-D-glu-meso-2,6-diaminopimeloyl-D-ala-D-ala + UDP  (cytosol)
   Genes: ECMP0209401_RS01230 or WP_000016559.1

31. glutamine synthetase (uaagmda), EC 6.3.1.2
   ATP + Ammonium + Undecaprenyl-diphospho-N-acetylmuramoyl-(N-acetylglucosamine)-L-ala-D-glu-meso-2,6-diaminopimeloyl-D-ala-D-ala -> ADP + H+ + phosphate + Undecaprenyl-diphospho-N-acetylmuramoyl-(N-acetylglucosamine)-L-alanyl-D-glutaminyl-meso-2,6-diaminopimeloyl-D-alanyl-D-alanine  (cytosol)
   Genes: ECMP0209401_RS22940

32. Peptidoglycan subunit synthesis
   Peptidoglycan polymer (n-1 subunits) + H+ + Undecaprenyl-diphospho-N-acetylmuramoyl-(N-acetylglucosamine)-L-ala-D-glu-meso-2,6-diaminopimeloyl-D-ala-D-ala -> Peptidoglycan polymer (n subunits) + CO2 + Undecaprenyl diphosphate  (cytosol)
   Genes: ECMP0209401_RS20395 or ECMP0209401_RS01530

33. undecaprenyl-diphosphatase, EC 3.6.1.27
   H2O + Undecaprenyl diphosphate -> H+ + phosphate + Undecaprenyl phosphate  (cytosol)
   Genes: WP_001307079.1 or WP_001305111.1 or ECMP0209401_RS18805

34. UDP-N-acetylglucosamine:undecaprenylphosphate N-acetylglucosamine -1-phosphate transferase, EC 2.7.8.33
   UDP-N-acetyl-alpha-D-glucosamine(2-) + Undecaprenyl phosphate -> UMP + Undecaprenyl diphospho N-acetyl-glucosamine  (cytosol)
   Genes: ECMP0209401_RS22480

35. phospho-N-acetylmuramoyl-pentapeptide-transferase (gamma-glutamate), EC 2.7.8.13
   UDP-N-acetylmuramoyl-L-alanyl-gamma-D-glutamyl-L-lysyl-D-alanyl-D-alanine + Undecaprenyl phosphate -> Undecaprenyl-diphospho-N-acetylmuramoyl-L-alanyl-gamma-D-glutamyl-L-lysyl-D-alanyl-D-alanine + UMP  (cytosol)
   Genes: ECMP0209401_RS01215 or WP_000964131.1

36. UDP-N-acetylglucosamine-N-acetylmuramyl-(pentapeptide)pyrophosphoryl-undecaprenol N-acetylglucosamine transferase, EC 2.4.1.227
   Undecaprenyl-diphospho-N-acetylmuramoyl-L-alanyl-gamma-D-glutamyl-L-lysyl-D-alanyl-D-alanine + UDP-N-acetyl-alpha-D-glucosamine(2-) -> H+ + Undecaprenyl-diphospho-N-acetylmuramoyl-(N-acetylglucosamine)-L-alanyl-gamma-D-glutamyl-L-lysyl-D-alanyl-D-alanine + UDP  (cytosol)
   Genes: WP_000016559.1 or ECMP0209401_RS01230

37. glutamine synthetase (uaaGgla), EC 6.3.1.2
   ATP + Ammonium + Undecaprenyl-diphospho-N-acetylmuramoyl-(N-acetylglucosamine)-L-alanyl-gamma-D-glutamyl-L-lysyl-D-alanyl-D-alanine -> ADP + H+ + phosphate + Undecaprenyl-diphospho-N-acetylmuramoyl-(N-acetylglucosamine)-L-alanyl-D-isoglutaminyl-L-lysyl-D-alanyl-D-alanine  (cytosol)
   Genes: ECMP0209401_RS22940

38. Undecaprenyl diphosphate synthase, EC 2.5.1.31
   Farnesyl diphosphate + 8 Isopentenyl diphosphate -> 8 Diphosphate + Undecaprenyl diphosphate  (cytosol)
   Genes: ECMP0209401_RS01645

39. URFGTT, EC 2.1.1.-
   2-Octaprenyl-6-methoxy-1,4-benzoquinone + S-Adenosyl-L-methionine -> 2-Octaprenyl-3-methyl-6-methoxy-1,4-benzoquinone + S-Adenosyl-L-homocysteine + H+  (cytosol)
   Genes: 1116140.3.4511_13.peg

Subsystem: Cell wall biosynthesis